FNEB6-bin-6 (celawson87/reverseEcology): Cyanoamino acid metabolism
Organism: an organism or community that the file does not name
3 reactions and 4 genes.
The model file names no subsystems; reactions are grouped by the subsystem or pathway that their identifiers have in BiGG, VMH, KEGG or MetaCyc, so a group may be only a fragment of its pathway.

- L-Glutamate + L-3-Cyanoalanine ⇌ H2O + gamma-Glutamyl-beta-cyanoalanine in the cytosol. (5-Glutamyl)-peptide:amino-acid 5-glutamyltransferase (EC 2.3.2.2), encoded by FNEB6-bin-6_CDS_7809 or FNEB6-bin-6_CDS_4978.
- Formamide ⇌ H2O + HCN in the cytosol. formamide hydro lyase cyanide forming (EC 2.7.1.59, 4.2.1.66, 5.1.3.8), encoded by FNEB6-bin-6_CDS_8014.
- (Z)-Phenylacetaldehyde oxime ⇌ H2O + Benzyl cyanide in the cytosol. (Z)-phenylacetaldehyde-oxime hydro-lyase (EC 4.99.1.7), encoded by FNEB6-bin-6_CDS_6414.